One subsystem of AGORA2 Escherichia coli TW10722, a genome-scale metabolic model of Escherichia coli TW10722, version 2.01: 14 reactions and 14 genes.

- 5-amino-1-(5-phospho-D-ribosyl)imidazole + H2O => 4-Amino-5-hydroxymethyl-2-methylpyrimidine + glycolaldehyde + 0.5 O2 + phosphate in the cytosol. 4-amino-5-hydroxymethyl-2-methylpyrimidine synthetase, encoded by TW10722_RS0123280. MetaNetX MNXR80464.
- 4-Amino-5-hydroxymethyl-2-methylpyrimidine + ATP => 4-Amino-2-methyl-5-phosphomethylpyrimidine + ADP + H+ in the cytosol. hydroxymethylpyrimidine kinase (ATP) (EC 2.7.1.49), encoded by TW10722_RS0101335. MetaNetX MNXR2985.
- 4-Amino-2-methyl-5-phosphomethylpyrimidine + ATP => 2-Methyl-4-amino-5-hydroxymethylpyrimidine diphosphate + ADP in the cytosol. phosphomethylpyrimidine kinase (EC 2.7.4.7), encoded by 913090.3.279_18.peg. MetaNetX MNXR69768.
- 2-Methyl-4-amino-5-hydroxymethylpyrimidine diphosphate + 4-Methyl-5-(2-phosphoethyl)-thiazole + H+ => Diphosphate + Thiamin monophosphate in the cytosol. thiamine-phosphate diphosphorylase (EC 2.5.1.3), encoded by TW10722_RS0123275. MetaNetX MNXR55960.
- H2O + Thiamin monophosphate => phosphate + Thiamin in the cytosol. Thiamin Phosphatase (EC 3.1.3.1, 3.1.3.100, 3.1.3.2), no gene assigned. KEGG R02135; MetaNetX MNXR104823.
- ATP + Thiamin => ADP + H+ + Thiamin monophosphate in the cytosol. thiamine kinase (EC 2.7.1.89), encoded by TW10722_RS0110415.
- ATP + Thiamin monophosphate => ADP + Thiamine diphosphate in the cytosol. thiamine-phosphate kinase (EC 2.7.4.16), encoded by TW10722_RS0112135.
- 2-Methyl-4-amino-5-hydroxymethylpyrimidine diphosphate + 4-Methyl-5-[2-(phosphonooxy)ethyl]-1,3-thiazole-2-carboxylate + 2 H+ <=> CO2 + Diphosphate + Thiamin monophosphate in the cytosol. Thiamine-phosphate diphosphorylase, encoded by 913090.3.4680_5.peg.
- 5-amino-1-(5-phospho-D-ribosyl)imidazole + H2O + NAD+ => 4-Amino-2-methyl-5-phosphomethylpyrimidine + 2 Formate + 3 H+ + NADH in the cytosol. 4-amino-2-methyl-5-phosphomethylpyrimidine synthetase, no gene assigned. MetaNetX MNXR68362.
- 5-amino-1-(5-phospho-D-ribosyl)imidazole + S-Adenosyl-L-methionine => 4-Amino-2-methyl-5-phosphomethylpyrimidine + carbon monoxide + 5-Deoxyadenosine + Formate + 2 H+ + L-methionine in the cytosol. 4-amino-2-methyl-5-phosphomethylpyrimidine synthetase, encoded by 913090.3.4681_16.peg.
- 4-Methyl-5-(2-hydroxyethyl)-thiazole + ATP => 4-Methyl-5-(2-phosphoethyl)-thiazole + ADP + H+ in the cytosol. hydroxyethylthiazole kinase (EC 2.7.1.50), encoded by TW10722_RS0101340. MetaNetX MNXR2946.
- Adenylyl-[ThiS protein] + S-sulfanylcysteine-[IscS protein] + NADPH <=> AMP + HS-[IscS protein] + NADP+ + Thiocarboxy-[ThiS protein] in the cytosol. tRNA uracil 4-sulfurtransferase, encoded by 913090.3.2444_21.peg.
- 1-deoxy-D-xylulose 5-phosphate + Iminoglycine + Thiocarboxy-[ThiS protein] <=> 2-[(2R,5Z)-2-Carboxy-4-methylthiazol-5(2H)-ylidene]ethyl phosphate + 2 H2O + H+ + [ThiS protein] in the cytosol. Thiazole synthase, encoded by 913090.3.4677.peg.
- ATP + L-cysteine + 1-deoxy-D-xylulose 5-phosphate + L-tyrosine => 4-Hydroxy-benzyl alcohol + 4-Methyl-5-(2-phosphoethyl)-thiazole + L-alanine + AMP + CO2 + H2O + H+ + Diphosphate in the cytosol. thiazole phosphate synthesis, encoded by TW10722_RS0123270 and unknown gene and TW10722_RS0123260 and unknown genes and TW10722_RS0123265. MetaNetX MNXR69971.

Subsystem: Thiamine metabolism